# Ascorbate and aldarate metabolism - Serratia sp. SCBI
KEGG pathway sers00053
Organism: Serratia sp. SCBI (Prokaryotes > Bacteria > Enterobacteria > Serratia)
The steps and any description are KEGG's general ones. This genome's genes are matched to them by orthology.
Only part of this genome's gene assignments is listed here.
Class: Metabolism > Carbohydrate metabolism

Ascorbate degradation, ascorbate => D-xylulose-5P (module M00550, complete in this genome):
Step 1: Ascorbate => L-Ascorbate 6-phosphate. Protein N(pi)-phospho-L-histidine + Ascorbate <=> Protein histidine + L-Ascorbate 6-phosphate (R07671, EC 2.7.1.194). Catalysed by ascorbate PTS system EIIA or EIIAB component: SERRSCBI_16645, SERRSCBI_22220; ascorbate PTS system EIIB component: SERRSCBI_16640, SERRSCBI_22225; ascorbate PTS system EIIC component: ulaA (SERRSCBI_16635), ulaA (SERRSCBI_22230).
Step 2: L-Ascorbate 6-phosphate => 3-Dehydro-L-gulonate 6-phosphate. L-Ascorbate 6-phosphate + H2O <=> 3-Dehydro-L-gulonate 6-phosphate (R07677, EC 3.1.1.-). Catalysed by L-ascorbate 6-phosphate lactonase: SERRSCBI_22235.
Step 3: 3-Dehydro-L-gulonate 6-phosphate => L-Xylulose 5-phosphate. 3-Dehydro-L-gulonate 6-phosphate + H+ <=> L-Xylulose 5-phosphate + CO2 (R07125, EC 4.1.1.85). Catalysed by 3-dehydro-L-gulonate-6-phosphate decarboxylase: ulaD (SERRSCBI_22215).
Step 4: L-Xylulose 5-phosphate => L-Ribulose 5-phosphate. L-Ribulose 5-phosphate <=> L-Xylulose 5-phosphate (R03244, EC 5.1.3.22). Catalysed by L-ribulose-5-phosphate 3-epimerase: SERRSCBI_15915, SERRSCBI_22210.
Step 5: L-Ribulose 5-phosphate <=> D-Xylulose 5-phosphate (R05850, EC 5.1.3.4). Catalysed by L-ribulose-5-phosphate 4-epimerase: araD (SERRSCBI_15910), sgaE (SERRSCBI_22205).

UDP-GlcA/GalA biosynthesis, UDP-Glc => UDP-GlcA => UDP-GalA (module M00999, complete in this genome):
Step 1: UDP-glucose => UDP-glucuronate. UDP-glucose + H2O + 2 NAD+ <=> UDP-glucuronate + 2 NADH + 2 H+ (R00286, EC 1.1.1.22). Catalysed by UDPglucose 6-dehydrogenase: SERRSCBI_12775.
Step 2: UDP-glucuronate <=> UDP-D-galacturonate (R01385, EC 5.1.3.6). Catalysed by UDP-glucuronate 4-epimerase: SERRSCBI_12770.

Further reactions:
- 2,5-Dioxopentanoate <=> 2-Oxoglutarate. 2,5-Dioxopentanoate + NADP+ + H2O <=> 2-Oxoglutarate + NADPH + H+ (R00264, EC 1.2.1.26). Catalysed by 2,5-dioxopentanoate dehydrogenase: SERRSCBI_08595.
- 3-Dehydro-L-gulonate => 3-Dehydro-L-gulonate 6-phosphate. 3-Dehydro-L-gulonate + ATP <=> 3-Dehydro-L-gulonate 6-phosphate + ADP (R07127, EC 2.7.1.53). Catalysed by L-xylulokinase: SERRSCBI_15920.

Modules complete in this genome:
- Ascorbate degradation, ascorbate => D-xylulose-5P (M00550)
- UDP-GlcA/GalA biosynthesis, UDP-Glc => UDP-GlcA => UDP-GalA (M00999)
